Path2Models BMID000000140717: D-Glutamine and D-glutamate metabolism
Organism: Desulfotalea psychrophila (strain LSv54 / DSM 12343)
6 reactions and 23 genes.
The model assigns no subsystems; reactions are grouped by the KEGG pathway of their KEGG reaction, so a group may be only a fragment of its pathway. Arrows are two-way because the pipeline did not curate directions.

1. UDP-N-acetylmuramoyl-L-alanine:D-glutamate ligase(ADP-forming), EC 6.3.2.9
   H(+) + ADP + phosphate + UDP-N-acetylmuramoyl-L-alanyl-D-glutamate(4-) ⇌ UDP-N-acetylmuramoyl-L-alaninate(3-) + ATP + D-glutamate  (intracellular)
   Genes: DP2899 or MetaCyc_GJW5_2982_MONOMER

2. glutamate racemase, EC 5.1.1.3
   L-glutamate ⇌ D-glutamate  (intracellular)
   Genes: DP0692 or MetaCyc_GJW5_704_MONOMER

3. UDP-N-acetylmuramate:L-alanine ligase (ADP-forming), EC 6.3.2.8
   H(+) + UDP-N-acetylmuramoyl-L-alaninate(3-) + ADP + phosphate ⇌ ATP + L-alanine zwitterion + UDP-N-acetyl-alpha-D-muramate  (intracellular)
   Genes: DP2897 or MetaCyc_GJW5_2980_MONOMER

4. L-Glutamine amidohydrolase, EC 1.4.1.13, 1.4.7.1, 3.5.1.2, 3.5.1.38, 4.3.3.6, 6.3.5.4, 6.3.5.5
   H2O + L-glutamine zwitterion ⇌ NH4(+) + L-glutamate  (intracellular)
   Genes: DP0930 or MetaCyc_GJW5_33_MONOMER or MetaCyc_GJW5_510_MONOMER or MetaCyc_GJW5_513_MONOMER or MetaCyc_GJW5_639_MONOMER or MetaCyc_GJW5_920_MONOMER or MetaCyc_GJW5_2704_MONOMER or MetaCyc_GJW5_2705_MONOMER or MetaCyc_GJW5_3183_MONOMER or MetaCyc_GJW5_3182_MONOMER

5. L-glutamate:NAD+ oxidoreductase (deaminating), EC 1.4.1.2, 1.4.1.3, 1.4.1.4
   H2O + NAD(+) + L-glutamate ⇌ H(+) + NADH(2-) + NH4(+) + 2-oxoglutarate  (intracellular)
   Genes: DP1198 or DP2840 or DP0632 or DP2623 or DP2938

6. L-Glutamate:NADP+ oxidoreductase (deaminating), EC 1.4.1.13, 1.4.1.2, 1.4.1.3, 1.4.1.4
   H2O + NADP(+) + L-glutamate ⇌ H(+) + NH4(+) + 2-oxoglutarate + NADPH  (intracellular)
   Genes: DP1198 or DP2840 or DP0632 or DP2623 or DP2938 or MetaCyc_GJW5_1237_MONOMER or MetaCyc_GJW5_510_MONOMER or MetaCyc_GJW5_513_MONOMER or MetaCyc_GJW5_639_MONOMER or MetaCyc_GJW5_920_MONOMER or MetaCyc_GJW5_2704_MONOMER or MetaCyc_GJW5_2705_MONOMER or MetaCyc_GJW5_2923_MONOMER

Genes: DP1198, DP2840, DP0632, DP2623, DP2938, MetaCyc_GJW5_1237_MONOMER, MetaCyc_GJW5_510_MONOMER, MetaCyc_GJW5_513_MONOMER, MetaCyc_GJW5_639_MONOMER, MetaCyc_GJW5_920_MONOMER, MetaCyc_GJW5_2704_MONOMER, MetaCyc_GJW5_2705_MONOMER, MetaCyc_GJW5_2923_MONOMER, DP2897, MetaCyc_GJW5_2980_MONOMER, DP2899, MetaCyc_GJW5_2982_MONOMER, DP0692, MetaCyc_GJW5_704_MONOMER, DP0930, MetaCyc_GJW5_33_MONOMER, MetaCyc_GJW5_3183_MONOMER, MetaCyc_GJW5_3182_MONOMER